One subsystem of ecModel (SysBioChalmers/EnzymeConstrained_humanModels), a genome-scale metabolic model of Homo sapiens: 8 reactions and 4 genes.
The model file names no subsystems; reactions are grouped by the subsystem or pathway that their identifiers have in BiGG, VMH, KEGG or MetaCyc, so a group may be only a fragment of its pathway.

1. (arm)
   2 H+ + octanoyl-[ACP] + 2 PAPS + 2 SAM => pmet_HMR_6400  (cytosol)
   Genes: LIAS or LIPT2

2. (No1)
   apoA1 [cytosol] + lipoyl-[ACP] [cytosol] + 0.00138889 prot_A6NK58 [extracellular] => [ACP] [cytosol] + N6-(lipoyl)lysine [cytosol]
   Genes: LIPT2

3. (No1)
   apoA1 [cytosol] + octanoyl-[ACP] [cytosol] + 0.00138889 prot_A6NK58 [extracellular] => [ACP] [cytosol] + N6-(octanoyl)lysine [cytosol]
   Genes: LIPT2

4. (No1)
   N6-(octanoyl)lysine [cytosol] + 2 H+ [cytosol] + 2 PAPS [cytosol] + 2 SAM [cytosol] + 1.213e-06 prot_O43766 [extracellular] => N6-(lipoyl)lysine [cytosol] + 2 5-deoxyadenosine [cytosol] + 2 methionine [cytosol] + 2 PAP [cytosol]
   Genes: LIAS

5. (No1)
   2 H+ [cytosol] + lipoic acid [cytosol] + NADH [cytosol] + 8.16993e-07 prot_P09622 [extracellular] => dihydrolipoamide [cytosol] + NAD+ [cytosol]
   Genes: DLD

6. (reversible) (No1)
   dihydrolipoamide [cytosol] + NAD+ [cytosol] + 3.08985e-07 prot_P09622 [extracellular] => 2 H+ [cytosol] + lipoic acid [cytosol] + NADH [cytosol]
   Genes: DLD

7. (No1)
   ATP [cytosol] + lipoic acid [cytosol] + 1.41723e-07 prot_Q9Y234 [extracellular] => lipoyl-AMP [cytosol] + PPi [cytosol]
   Genes: LIPT1

8. (No1)
   apoA1 [cytosol] + lipoyl-AMP [cytosol] + 1.41723e-07 prot_Q9Y234 [extracellular] => N6-(lipoyl)lysine [cytosol] + AMP [cytosol]
   Genes: LIPT1

Genes: DLD, LIPT1, LIAS, LIPT2

Subsystem: Lipoic acid metabolism